Pseudomonas_citronellolis_P3B5_SEED_model (roschlec/phdproject): Taurine and hypotaurine metabolism
Organism: Pseudomonas citronellolis
6 reactions and 11 genes.
The model file names no subsystems; reactions are grouped by the subsystem or pathway that their identifiers have in BiGG, VMH, KEGG or MetaCyc, so a group may be only a fragment of its pathway.

- H+ + L-Cysteate <=> CO2 + Taurine in the cytosol_0. 3 Sulfo L alanine carboxy lyase taurine forming (EC 4.1.1.-, 4.1.1.15, 4.1.1.29), encoded by fig|53408.12.peg.1109.
- L-Arginine + Taurine <=> Ornithine + Taurocyamine in the cytosol_0. L-arginine:taurine amidinotransferase (EC 2.1.4.1), encoded by fig|53408.12.peg.2262.
- O2 + 2-Oxoglutarate + Taurine => CO2 + Succinate + Sulfite + Aminoacetaldehyde in the cytosol_0. Taurine, 2-oxoglutarate:O2 oxidoreductase (sulfite-forming) (EC 1.14.11.17), encoded by fig|53408.12.peg.1748 or fig|53408.12.peg.5496 or fig|53408.12.peg.4382 or fig|53408.12.peg.1749.
- Phosphate + Sulfoacetaldehyde <=> Sulfite + Acetylphosphate in the cytosol_0. acetyl phosphate sulfite S acetyltransferase acyl phosphate hydrolysing 2 oxoethyl forming (EC 2.3.3.15), encoded by fig|53408.12.peg.5153.
- ATP + Acetate <=> ADP + Acetylphosphate in the cytosol_0. ATP:acetate phosphotransferase (EC 2.7.2.1, 2.7.2.15), encoded by fig|53408.12.peg.5111 or fig|53408.12.peg.5309.
- Phosphate + Acetyl-CoA <=> CoA + Acetylphosphate in the cytosol_0. acetyl CoA phosphate acetyltransferase (EC 2.3.1.8), encoded by fig|53408.12.peg.5112 or fig|53408.12.peg.5324.